C_beijerinckii_13821 (DriesClose/Validation-PaRMMoSaHN): L-citrulline biosynthesis
Organism: an organism or community that the file does not name
9 reactions and 11 genes.

- H2O + L-Glutamine -> NH3 + L-Glutamate in the cytosol. L-Glutamine amidohydrolase (EC 3.5.1.38, 3.5.1.2), encoded by (EGBHEG_09965 or EGBHEG_20295) and EGBHEG_11540. KEGG R00256; MetaNetX MNXR100030.
- ATP + L-Glutamate <-> ADP + L-Glutamyl 5-phosphate in the cytosol. ATP:L-glutamate 5-phosphotransferase (EC 2.7.2.11), encoded by EGBHEG_23025. KEGG R00239; MetaNetX MNXR100277.
- H+ + NADPH + L-Glutamyl 5-phosphate -> Phosphate + NADP + L-Glutamate5-semialdehyde in the cytosol. L-glutamate-5-semialdehyde:NADP+ 5-oxidoreductase (phosphorylating) (EC 1.2.1.41), encoded by EGBHEG_23020. KEGG R03313; MetaNetX MNXR99896.
- L-Glutamate5-semialdehyde -> H2O + H+ + 1-Pyrroline-5-carboxylate in the cytosol. L-glutamate 5-semialdehyde dehydratase (spontaneous), no gene assigned. KEGG R03314; MetaNetX MNXR99897.
- Carbamoylphosphate + Ornithine -> Phosphate + H+ + Citrulline in the cytosol. Carbamoyl-phosphate:L-ornithine carbamoyltransferase (EC 2.1.3.3), encoded by EGBHEG_03405 or EGBHEG_08755. KEGG R01398; MetaNetX MNXR102137.
- H2O + D-Glutamine -> NH3 + D-Glutamate in the cytosol. D-Glutamine amidohydrolase (EC 3.5.1.38, 3.5.1.2), encoded by (EGBHEG_09965 or EGBHEG_20295) and EGBHEG_11540. KEGG R01579; MetaNetX MNXR107063.
- NADPH + L-Glutamyl 1-phosphate -> Phosphate + NADP + L-Glutamate1-semialdehyde in the cytosol. (S)-4-Amino-5-oxopentanoate:NADP+ 5-oxidoreductase (EC 1.2.1.41), encoded by EGBHEG_23020.
- 2 H+ + NADH + 4-Hydroxy-L-glutamate <-> H2O + NAD + L-4-Hydroxyglutamatesemialdehyde in the cytosol. L-erythro-4-Hydroxyglutamate:NAD+ oxidoreductase (EC 1.2.1.88, 1.5.1.12), encoded by EGBHEG_04120 or EGBHEG_26430 or EGBHEG_26450.
- L-Proline + Ubiquinone-8 -> H+ + 1-Pyrroline-5-carboxylate + Ubiquinol-8 in the cytosol. proline oxidase (EC 1.5.1.2), encoded by EGBHEG_11785.